Pathway: Butanoate metabolism - Saccharolobus solfataricus SARC-B
KEGG pathway ssol00650
Organism: Saccharolobus solfataricus SARC-B (Prokaryotes > Archaea > Thermoproteota > Saccharolobus)
The steps and any description are KEGG's general ones. This genome's genes are matched to them by orthology.
Class: Metabolism > Carbohydrate metabolism

## Reactions
  Acetyl-CoA <=> Acetoacetyl-CoA. 2 Acetyl-CoA <=> CoA + Acetoacetyl-CoA (R00238, EC 2.3.1.9). Catalysed by acetyl-CoA C-acetyltransferase: SULB_0181, SULB_0431, SULB_0501, SULB_0670, SULB_1636, SULB_2803, SULB_2804.
  Acetoacetyl-CoA + Acetyl-CoA => (S)-3-Hydroxy-3-methylglutaryl-CoA. (S)-3-Hydroxy-3-methylglutaryl-CoA + CoA <=> Acetyl-CoA + H2O + Acetoacetyl-CoA (R01978, EC 2.3.3.10). Catalysed by hydroxymethylglutaryl-CoA synthase: SULB_1635.
  4-Aminobutanoate <=> Succinate semialdehyde. 4-Aminobutanoate + 2-Oxoglutarate <=> Succinate semialdehyde + L-Glutamate (R01648, EC 2.6.1.19). Catalysed by 4-aminobutyrate aminotransferase: SULB_0984.
  Propan-2-ol <=> Acetone. Propan-2-ol + NAD+ <=> Acetone + NADH + H+ (R10703, EC 1.1.1.-). Catalysed by NAD+-dependent secondary alcohol dehydrogenase Adh1: SULB_2455.
  Succinate <=> Fumarate. Quinone + Succinate <=> Hydroquinone + Fumarate (R02164, EC 1.3.5.1). Catalysed by succinate dehydrogenase flavoprotein subunit: SULB_0163; succinate dehydrogenase iron-sulfur subunit: SULB_0164; succinate dehydrogenase cytochrome b subunit: SULB_0165; succinate dehydrogenase subunit D: SULB_0166.
  Pyruvate => (S)-2-Acetolactate. (S)-2-Acetolactate + CO2 <=> 2 Pyruvate (R00226, EC 2.2.1.6). Catalysed by acetolactate synthase I/II/III large subunit: SULB_0982, SULB_1672.
  (R)-Acetoin <=> (R,R)-Butane-2,3-diol. (R,R)-Butane-2,3-diol + NAD+ <=> (R)-Acetoin + NADH + H+ (R02946, EC 1.1.1.4). Catalysed by (R,R)-butanediol dehydrogenase / meso-butanediol dehydrogenase / diacetyl reductase: SULB_0520.
  Diacetyl => (R)-Acetoin. (R)-Acetoin + NAD+ <=> Diacetyl + NADH + H+ (R02855, EC 1.1.1.303). Catalysed by (R,R)-butanediol dehydrogenase / meso-butanediol dehydrogenase / diacetyl reductase: SULB_0520.
  Pyruvate => Acetyl-CoA. 2 Reduced ferredoxin + Acetyl-CoA + CO2 + 2 H+ <=> 2 Oxidized ferredoxin + Pyruvate + CoA (R01196, EC 1.2.7.1, 1.2.7.11). Catalysed by pyruvate ferredoxin oxidoreductase alpha subunit: SULB_0561, SULB_2870; pyruvate ferredoxin oxidoreductase beta subunit: SULB_0560, SULB_2206, SULB_2871; pyruvate ferredoxin oxidoreductase delta subunit: SULB_0562, SULB_2208, SULB_2869; pyruvate ferredoxin oxidoreductase gamma subunit: SULB_0563, SULB_2209; 2-oxoglutarate/2-oxoacid ferredoxin oxidoreductase subunit alpha: SULB_0625; 2-oxoglutarate/2-oxoacid ferredoxin oxidoreductase subunit beta: SULB_0626.
  Crotonoyl-CoA <=> (S)-3-Hydroxybutanoyl-CoA. (S)-3-Hydroxybutanoyl-CoA <=> Crotonoyl-CoA + H2O (R03026, EC 4.2.1.17). Catalysed by enoyl-CoA hydratase: SULB_0430.
  (S)-3-Hydroxybutanoyl-CoA <=> Acetoacetyl-CoA. (S)-3-Hydroxybutanoyl-CoA + NADP+ <=> Acetoacetyl-CoA + NADPH + H+ (R01976, EC 1.1.1.157). Catalysed by 3-hydroxybutyryl-CoA dehydrogenase: SULB_0781.
  (R)-3-Hydroxybutanoyl-CoA <=> Crotonoyl-CoA. (R)-3-Hydroxybutanoyl-CoA <=> Crotonoyl-CoA + H2O (R03027, EC 4.2.1.55). Catalysed by 3-hydroxybutyryl-CoA dehydratase: SULB_2155.
  Maleic acid <=> Fumarate (R01087, EC 5.2.1.1). Catalysed by maleate isomerase: SULB_0728.
  Vinylacetyl-CoA <=> Crotonoyl-CoA (R03031, EC 5.3.3.3). Catalysed by 4-hydroxybutyryl-CoA dehydratase / vinylacetyl-CoA-Delta-isomerase: SULB_0307, SULB_0543.
  2-Hydroxyglutarate <=> 2-Hydroxyglutaryl-CoA. Acetyl-CoA + 2-Hydroxyglutarate <=> Acetate + 2-Hydroxyglutaryl-CoA (R04000, EC 2.8.3.12). Catalysed by glutaconate CoA-transferase, subunit A: SULB_2091; glutaconate CoA-transferase, subunit B: SULB_2092.
  4-Hydroxybutyryl-CoA <=> Crotonoyl-CoA. 4-Hydroxybutyryl-CoA <=> Crotonoyl-CoA + H2O (R10782, EC 4.2.1.120). Catalysed by 4-hydroxybutyryl-CoA dehydratase / vinylacetyl-CoA-Delta-isomerase: SULB_0307, SULB_0543.
  meso-2,3-Butanediol <=> (S)-Acetoin. meso-2,3-Butanediol + NAD+ <=> (S)-Acetoin + NADH + H+ (R10504, EC 1.1.1.-). Catalysed by (R,R)-butanediol dehydrogenase / meso-butanediol dehydrogenase / diacetyl reductase: SULB_0520.

## Compounds on the reference map, across all species
Pyruvate; Acetyl-CoA; L-Glutamate; 2-Oxoglutarate; Succinate; Succinyl-CoA; Fumarate; Methanol; Butanoyl-CoA; Acetoacetate; Acetone; Succinate semialdehyde; Butanoic acid; Acetoacetyl-CoA; 4-Aminobutanoate; (S)-3-Hydroxy-3-methylglutaryl-CoA; (R)-Malate; Diacetyl; (R)-Acetoin; Crotonoyl-CoA; 4-Hydroxybutanoic acid; (R)-3-Hydroxybutanoate; (S)-3-Hydroxybutanoyl-CoA; Maleic acid; Butanal; (S)-Acetoin; Propan-2-ol; Vinylacetyl-CoA; Glutaconyl-1-CoA; Butanoylphosphate; 2-Hydroxyglutarate; (R,R)-Butane-2,3-diol; (S,S)-Butane-2,3-diol; 2-Hydroxyglutaryl-CoA; (R)-3-Hydroxybutanoyl-CoA; (R)-3-((R)-3-Hydroxybutanoyloxy)butanoate; (S)-2-Acetolactate; 1-Butanol; Poly-beta-hydroxybutyrate; 3-Butynoate; 3-Butyn-1-al; 3-Butyn-1-ol; 4-Hydroxybutyryl-CoA; Methyl acetate; meso-2,3-Butanediol; Propane; Butane

## Related pathways
  Glycolysis / Gluconeogenesis; Citrate cycle (TCA cycle); Alanine, aspartate and glutamate metabolism; Arginine and proline metabolism; Pyruvate metabolism; Vitamin B6 metabolism
